AGORA2 Enterococcus faecium E1904: ROS detoxification
Organism: Enterococcus faecium E1904
3 reactions and 3 genes.

reaction | equation | compartment | EC | gene rule | PMID
SPODM: Superoxide Dismutase | 2 H+ + 2 superoxide => Hydrogen peroxide + O2 | cytosol | 1.15.1.1 | OK7_RS20045 | -
THIORDXi: hydrogen peroxide reductase (thioredoxin) | Hydrogen peroxide + Reduced thioredoxin => 2 H2O + Oxidized thioredoxin | cytosol | 1.11.1.7 | OK7_RS13900 | -
r0010: Hydrogen-Peroxide:Hydrogen-Peroxide Oxidoreductase Ec:1.11.1.6 | 2 Hydrogen peroxide => 2 H2O + O2 | cytosol | 1.11.1.6 | OK7_RS19430 | -